# Nicotinate and nicotinamide metabolism - Shigella flexneri 2002017 (serotype Fxv)
KEGG pathway sfe00760
Organism: Shigella flexneri 2002017 (serotype Fxv) (Prokaryotes > Bacteria > Enterobacteria > Shigella)
Projected from a reference pathway through KEGG orthologs, so not all of it need apply to this organism.
Class: Metabolism > Metabolism of cofactors and vitamins

NAD biosynthesis, aspartate => quinolinate => NAD (module M00115, partly present)
Step 1: L-Aspartate => Iminoaspartate. Reaction R00481 or R07410 or R07407. No gene is listed for this step.
Step 2: Iminoaspartate => Quinolinate. Quinolinate + 2 H2O + Orthophosphate <=> Iminoaspartate + Glycerone phosphate (R04292, EC 2.5.1.72). Catalysed by quinolinate synthase: nadA (SFxv_0610).
Step 3: Quinolinate => Nicotinate D-ribonucleotide. Nicotinate D-ribonucleotide + Diphosphate + CO2 <=> Quinolinate + 5-Phospho-alpha-D-ribose 1-diphosphate (R03348, EC 2.4.2.19). Catalysed by nicotinate-nucleotide pyrophosphorylase (carboxylating): nadC (SFxv_0112).
Step 4: Nicotinate D-ribonucleotide <=> Deamino-NAD+. ATP + Nicotinate D-ribonucleotide <=> Diphosphate + Deamino-NAD+ (R03005, EC 2.7.7.1, 2.7.7.18). Catalysed by nicotinate-nucleotide adenylyltransferase: nadD (SFxv_0709); HTH-type transcriptional regulator, transcriptional repressor of NAD biosynthesis genes: nadR (SFxv_4815).
Step 5: Deamino-NAD+ => NAD+. ATP + Deamino-NAD+ + Ammonia <=> AMP + Diphosphate + NAD+ (R00189, EC 6.3.1.5). Catalysed by NAD+ synthase: nadE (SFxv_1676).

Further reactions
Succinate semialdehyde => Succinate. Succinate semialdehyde + NAD+ + H2O <=> Succinate + NADH + H+ (R00713, EC 1.2.1.16, 1.2.1.24). Catalysed by succinate-semialdehyde dehydrogenase: sad (SFxv_1759).
Succinate semialdehyde => Succinate. Succinate semialdehyde + NADP+ + H2O <=> Succinate + NADPH + H+ (R00714, EC 1.2.1.16). Catalysed by succinate-semialdehyde dehydrogenase: sad.
Nicotinate D-ribonucleotide <=> Nicotinate. Nicotinate D-ribonucleotide + Diphosphate + ADP + Orthophosphate <=> Nicotinate + 5-Phospho-alpha-D-ribose 1-diphosphate + ATP + H2O + H+ (R01724, EC 6.3.4.21). Catalysed by nicotinate phosphoribosyltransferase: pncB (SFxv_1003).
Nicotinate D-ribonucleotide => Nicotinate D-ribonucleoside. Nicotinate D-ribonucleotide + H2O <=> Nicotinate D-ribonucleoside + Orthophosphate (R03346, EC 3.1.3.5). Catalysed by 5'/3'-nucleotidase: surE (SFxv_3035); 5'-nucleotidase / UDP-sugar diphosphatase: ushA (SFxv_0470), ushA (SFxv_5032).
Nicotinate D-ribonucleoside <=> Nicotinate. Nicotinate D-ribonucleoside + Orthophosphate <=> Nicotinate + alpha-D-Ribose 1-phosphate + H+ (R02295, EC 2.4.2.1). Catalysed by purine-nucleoside phosphorylase: deoD (SFxv_4809).
Deamino-NAD+ => Nicotinate D-ribonucleotide. Deamino-NAD+ + H2O <=> AMP + Nicotinate D-ribonucleotide (R03004, EC 3.6.1.22, 3.6.1.9). Catalysed by NAD+ diphosphatase: nudC (SFxv_4435); nucleoside triphosphate diphosphatase: mazG (SFxv_3067).
Nicotinamide => Nicotinate. Nicotinamide + H2O <=> Nicotinate + Ammonia (R01268, EC 3.5.1.19). Catalysed by nicotinamidase/pyrazinamidase: pncA (SFxv_1641).
NAD+ => Nicotinamide D-ribonucleotide. NAD+ + H2O <=> AMP + Nicotinamide D-ribonucleotide (R00103, EC 3.6.1.22, 3.6.1.9). Catalysed by NAD+ diphosphatase: nudC; nucleoside triphosphate diphosphatase: mazG.
Nicotinamide D-ribonucleotide <=> NAD+. ATP + Nicotinamide D-ribonucleotide <=> Diphosphate + NAD+ (R00137, EC 2.7.7.1, 2.7.7.18). Catalysed by nicotinate-nucleotide adenylyltransferase: nadD; HTH-type transcriptional regulator, transcriptional repressor of NAD biosynthesis genes: nadR.
NAD+ => NADP+. ATP + NAD+ <=> ADP + NADP+ (R00104, EC 2.7.1.23). Catalysed by NAD+ kinase: nadK (SFxv_2933).
NAD+ <=> NADP+. NADPH + NAD+ <=> NADP+ + NADH (R00112, EC 1.6.1.1). Catalysed by NAD(P) transhydrogenase: sthA (SFxv_4407).
NAD+ => Nicotinamide. NAD+ + Histone N6-acetyl-L-lysine + H2O <=> Nicotinamide + Histone-L-lysine + O-Acetyl-ADP-ribose + H+ (R10633, EC 2.3.1.286). Catalysed by NAD-dependent protein deacetylase/lipoamidase: cobB (SFxv_1277).
NAD+ => Nicotinamide. NAD+ + Protein N6-acetyl-L-lysine + H2O <=> Nicotinamide + Protein lysine + O-Acetyl-ADP-ribose + H+ (R10634, EC 2.3.1.286). Catalysed by NAD-dependent protein deacetylase/lipoamidase: cobB.
NAD+ <=> NADP+. NADPH + NAD+ + H+ <=> NADP+ + NADH + H+ (R13176, EC 7.1.1.1). Catalysed by proton-translocating NAD(P)+ transhydrogenase subunit alpha: pntA (SFxv_1820); proton-translocating NAD(P)+ transhydrogenase subunit beta: pntB (SFxv_1819).
Nicotinamide D-ribonucleotide => Nicotinate D-ribonucleotide. Nicotinamide D-ribonucleotide + H2O <=> Nicotinate D-ribonucleotide + Ammonia (R02322, EC 3.5.1.42). Catalysed by nicotinamide-nucleotide amidase: ygaD (SFxv_2988).
Nicotinamide D-ribonucleotide => Nicotinamide-beta-riboside. Nicotinamide D-ribonucleotide + H2O <=> Nicotinamide-beta-riboside + Orthophosphate (R02323, EC 3.1.3.5). Catalysed by 5'/3'-nucleotidase: surE; 5'-nucleotidase / UDP-sugar diphosphatase: ushA.
Nicotinamide-beta-riboside <=> Nicotinamide. Nicotinamide-beta-riboside + Orthophosphate <=> Nicotinamide + alpha-D-Ribose 1-phosphate (R02294, EC 2.4.2.1). Catalysed by purine-nucleoside phosphorylase: deoD.
Nicotinamide-beta-riboside => Nicotinamide D-ribonucleotide. ATP + Nicotinamide-beta-riboside <=> ADP + Nicotinamide D-ribonucleotide (R02324, EC 2.7.1.22). Catalysed by HTH-type transcriptional regulator, transcriptional repressor of NAD biosynthesis genes: nadR.
